Microbial metabolism in diverse environments - Rhodococcus koreensis (part 1 of 4)
KEGG pathway rko01120
Organism: Rhodococcus koreensis (Prokaryotes > Bacteria > Actinomycetota > Rhodococcus)
Derived from the reference map by orthology, which does not show that the pathway is active here.
Class: Pathway map

[Pentose phosphate pathway (Pentose phosphate cycle) (module M00004, complete in this genome)]
1. beta-D-Glucose 6-phosphate <=> D-Glucono-1,5-lactone 6-phosphate. beta-D-Glucose 6-phosphate + NADP+ <=> D-Glucono-1,5-lactone 6-phosphate + NADPH + H+ (R02736, EC 1.1.1.363, 1.1.1.49). Catalysed by glucose-6-phosphate 1-dehydrogenase: zwf (JWS14_12330), JWS14_16840, JWS14_30885, JWS14_37600, JWS14_41260. Alternatively: beta-D-Glucose 6-phosphate + NAD+ <=> D-Glucono-1,5-lactone 6-phosphate + NADH + H+ (R10907, EC 1.1.1.363). Catalysed by glucose-6-phosphate 1-dehydrogenase: zwf, JWS14_16840, JWS14_30885, JWS14_37600, JWS14_41260.
2. D-Glucono-1,5-lactone 6-phosphate <=> 6-Phospho-D-gluconate. D-Glucono-1,5-lactone 6-phosphate + H2O <=> 6-Phospho-D-gluconate (R02035, EC 3.1.1.31). Catalysed by 6-phosphogluconolactonase: pgl (JWS14_37590).
3. 6-Phospho-D-gluconate <=> D-Ribulose 5-phosphate. 6-Phospho-D-gluconate + NADP+ <=> D-Ribulose 5-phosphate + CO2 + NADPH + H+ (R01528, EC 1.1.1.44). Catalysed by 6-phosphogluconate dehydrogenase: gnd (JWS14_16835), gnd (JWS14_19815), gndA (JWS14_37925), gnd (JWS14_41265), gnd (JWS14_43460). Alternatively: 6-Phospho-D-gluconate + NAD+ <=> D-Ribulose 5-phosphate + CO2 + NADH + H+ (R10221, EC 1.1.1.343). Catalysed by 6-phosphogluconate dehydrogenase: gnd, gndA.
4. D-Ribulose 5-phosphate <=> D-Xylulose 5-phosphate (R01529, EC 5.1.3.1). Catalysed by ribulose-phosphate 3-epimerase: rpe (JWS14_37515).
5. From the product of step 3: D-Ribulose 5-phosphate <=> D-Ribose 5-phosphate. D-Ribose 5-phosphate <=> D-Ribulose 5-phosphate (R01056, EC 5.3.1.6). Catalysed by ribose 5-phosphate isomerase A: rpiA (JWS14_29365); ribose 5-phosphate isomerase B: JWS14_07095.
6. D-Ribose 5-phosphate + D-Xylulose 5-phosphate <=> Sedoheptulose 7-phosphate + D-Glyceraldehyde 3-phosphate. Sedoheptulose 7-phosphate + D-Glyceraldehyde 3-phosphate <=> D-Ribose 5-phosphate + D-Xylulose 5-phosphate (R01641, EC 2.2.1.1). Catalysed by transketolase: JWS14_04285, JWS14_04290, JWS14_21070, JWS14_21075, JWS14_37610.
7. Sedoheptulose 7-phosphate + D-Glyceraldehyde 3-phosphate <=> D-Erythrose 4-phosphate + D-Fructose 6-phosphate (R08575, EC 2.2.1.2). Catalysed by transaldolase: tal (JWS14_37605).
8. D-Erythrose 4-phosphate + D-Xylulose 5-phosphate <=> D-Fructose 6-phosphate + D-Glyceraldehyde 3-phosphate. D-Fructose 6-phosphate + D-Glyceraldehyde 3-phosphate <=> D-Erythrose 4-phosphate + D-Xylulose 5-phosphate (R01067, EC 2.2.1.1). Catalysed by transketolase: JWS14_04285, JWS14_04290, JWS14_21070, JWS14_21075, JWS14_37610.
9. D-Fructose 6-phosphate <=> alpha-D-Glucose 6-phosphate. alpha-D-Glucose 6-phosphate <=> D-Fructose 6-phosphate (R13199, EC 5.3.1.9). Catalysed by glucose-6-phosphate isomerase: pgi (JWS14_16830), pgi (JWS14_30530), pgi (JWS14_40340), pgi (JWS14_41270), pgi (JWS14_43450).
10. alpha-D-Glucose 6-phosphate <=> beta-D-Glucose 6-phosphate (R02739, EC 5.3.1.9). Catalysed by glucose-6-phosphate isomerase: pgi.

[Benzoate degradation, benzoate => catechol / methylbenzoate => methylcatechol (module M00551, complete in this genome)]
1. Benzoate <=> (1R,6S)-1,6-Dihydroxycyclohexa-2,4-diene-1-carboxylate. Benzoate + NADH + H+ + Oxygen <=> (1R,6S)-1,6-Dihydroxycyclohexa-2,4-diene-1-carboxylate + NAD+ (R05621, EC 1.14.12.10). Catalysed by benzoate/toluate 1,2-dioxygenase subunit alpha: benA (JWS14_12405); benzoate/toluate 1,2-dioxygenase subunit beta: benB (JWS14_12410); benzoate/toluate 1,2-dioxygenase reductase component: JWS14_12415.
2. (1R,6S)-1,6-Dihydroxycyclohexa-2,4-diene-1-carboxylate <=> Catechol. (1R,6S)-1,6-Dihydroxycyclohexa-2,4-diene-1-carboxylate + NAD+ <=> Catechol + NADH + CO2 + H+ (R00813, EC 1.3.1.25). Catalysed by dihydroxycyclohexadiene carboxylate dehydrogenase: JWS14_12420.
3. New starting compound: Toluate <=> cis-1,2-Dihydroxy-4-methylcyclohexa-3,5-diene-1-carboxylate. Toluate + Oxygen + NADH + H+ <=> cis-1,2-Dihydroxy-4-methylcyclohexa-3,5-diene-1-carboxylate + NAD+ (R05290, EC 1.14.12.-). Catalysed by benzoate/toluate 1,2-dioxygenase subunit alpha: benA; benzoate/toluate 1,2-dioxygenase subunit beta: benB; benzoate/toluate 1,2-dioxygenase reductase component: JWS14_12415.
4. cis-1,2-Dihydroxy-4-methylcyclohexa-3,5-diene-1-carboxylate <=> 4-Methylcatechol. cis-1,2-Dihydroxy-4-methylcyclohexa-3,5-diene-1-carboxylate + NAD+ <=> 4-Methylcatechol + CO2 + NADH + H+ (R05292, EC 1.3.1.67). Catalysed by dihydroxycyclohexadiene carboxylate dehydrogenase: JWS14_12420.
5. New starting compound: o-Toluate <=> 1,2-Dihydroxy-6-methylcyclohexa-3,5-dienecarboxylate. o-Toluate + Oxygen + NADH + H+ <=> 1,2-Dihydroxy-6-methylcyclohexa-3,5-dienecarboxylate + NAD+ (R05428, EC 1.14.12.-). Catalysed by benzoate/toluate 1,2-dioxygenase subunit alpha: benA; benzoate/toluate 1,2-dioxygenase subunit beta: benB; benzoate/toluate 1,2-dioxygenase reductase component: JWS14_12415.
6. 1,2-Dihydroxy-6-methylcyclohexa-3,5-dienecarboxylate <=> 2,3-Dihydroxytoluene. 1,2-Dihydroxy-6-methylcyclohexa-3,5-dienecarboxylate + NAD+ <=> 2,3-Dihydroxytoluene + NADH + CO2 + H+ (R05314, EC 1.3.1.68). Catalysed by dihydroxycyclohexadiene carboxylate dehydrogenase: JWS14_12420.
7. New starting compound: m-Methylbenzoate <=> 1,6-Dihydroxy-5-methylcyclohexa-2,4-dienecarboxylate. m-Methylbenzoate + NADH + Oxygen + H+ <=> 1,6-Dihydroxy-5-methylcyclohexa-2,4-dienecarboxylate + NAD+ (R05665, EC 1.14.12.-). Catalysed by benzoate/toluate 1,2-dioxygenase subunit alpha: benA; benzoate/toluate 1,2-dioxygenase subunit beta: benB; benzoate/toluate 1,2-dioxygenase reductase component: JWS14_12415.
8. 1,6-Dihydroxy-5-methylcyclohexa-2,4-dienecarboxylate <=> 2,3-Dihydroxytoluene. 1,6-Dihydroxy-5-methylcyclohexa-2,4-dienecarboxylate + NAD+ <=> 2,3-Dihydroxytoluene + CO2 + NADH + H+ (R05309, EC 1.3.1.-). Catalysed by dihydroxycyclohexadiene carboxylate dehydrogenase: JWS14_12420.

[Ectoine biosynthesis, aspartate => ectoine (module M00033, complete in this genome)]
1. L-Aspartate <=> 4-Phospho-L-aspartate. ATP + L-Aspartate <=> ADP + 4-Phospho-L-aspartate (R00480, EC 2.7.2.4). Catalysed by aspartate kinase: JWS14_23260.
2. 4-Phospho-L-aspartate <=> L-Aspartate 4-semialdehyde. L-Aspartate 4-semialdehyde + Orthophosphate + NADP+ <=> 4-Phospho-L-aspartate + NADPH + H+ (R02291, EC 1.2.1.11). Catalysed by aspartate-semialdehyde dehydrogenase: JWS14_23265.
3. L-Aspartate 4-semialdehyde <=> L-2,4-Diaminobutanoate. L-Glutamate + L-Aspartate 4-semialdehyde <=> 2-Oxoglutarate + L-2,4-Diaminobutanoate (R06977, EC 2.6.1.76). Catalysed by diaminobutyrate-2-oxoglutarate transaminase: ectB (JWS14_06755).
4. L-2,4-Diaminobutanoate <=> N(gamma)-Acetyldiaminobutyrate. L-2,4-Diaminobutanoate + Acetyl-CoA <=> N(gamma)-Acetyldiaminobutyrate + CoA (R06978, EC 2.3.1.178). Catalysed by L-2,4-diaminobutyric acid acetyltransferase: ectA (JWS14_06750).
5. N(gamma)-Acetyldiaminobutyrate <=> Ectoine. N(gamma)-Acetyldiaminobutyrate <=> H2O + Ectoine (R06979, EC 4.2.1.108). Catalysed by L-ectoine synthase: JWS14_06760.

[Assimilatory sulfate reduction, sulfate => H2S (module M00176, complete in this genome)]
1. Sulfate <=> Adenylyl sulfate. ATP + Sulfate <=> Diphosphate + Adenylyl sulfate (R00529, EC 2.7.7.4). Catalysed by bifunctional enzyme CysN/CysC: cysC (JWS14_06555), cysC (JWS14_07800); sulfate adenylyltransferase subunit 1: JWS14_06495; sulfate adenylyltransferase subunit 2: JWS14_06490, cysD (JWS14_06550), cysD (JWS14_07805).
2. Adenylyl sulfate <=> 3'-Phosphoadenylyl sulfate. ATP + Adenylyl sulfate <=> ADP + 3'-Phosphoadenylyl sulfate (R00509, EC 2.7.1.25). Catalysed by bifunctional enzyme CysN/CysC: cysC.
3. 3'-Phosphoadenylyl sulfate <=> Sulfite. Thioredoxin + 3'-Phosphoadenylyl sulfate <=> Thioredoxin disulfide + Sulfite + Adenosine 3',5'-bisphosphate (R02021, EC 1.8.4.8). Catalysed by phosphoadenosine phosphosulfate reductase: JWS14_06485.
4. Sulfite <=> Hydrogen sulfide. Hydrogen sulfide + 3 NADP+ + 3 H2O <=> Sulfite + 3 NADPH + 3 H+ (R00858, EC 1.8.1.2). Catalysed by sulfite reductase (NADPH) flavoprotein alpha-component: JWS14_09115, JWS14_19690. Alternatively: Hydrogen sulfide + 6 Oxidized ferredoxin + 3 H2O <=> Sulfite + 6 Reduced ferredoxin + 6 H+ (R00859, EC 1.8.7.1). Catalysed by sulfite reductase (ferredoxin): JWS14_03940, JWS14_06480.

[Formaldehyde assimilation, ribulose monophosphate pathway (module M00345, complete in this genome)]
1. D-Ribulose 5-phosphate + Formaldehyde <=> D-arabino-Hex-3-ulose 6-phosphate (R05338, EC 4.1.2.43). Catalysed by 3-hexulose-6-phosphate synthase: JWS14_16845, JWS14_41255.
2. D-arabino-Hex-3-ulose 6-phosphate <=> D-Fructose 6-phosphate (R05339, EC 5.3.1.27). Catalysed by 6-phospho-3-hexuloisomerase: JWS14_16850, JWS14_41250.
3. D-Fructose 6-phosphate <=> D-Fructose 1,6-bisphosphate. ATP + D-Fructose 6-phosphate <=> ADP + D-Fructose 1,6-bisphosphate (R00756, EC 2.7.1.11). Catalysed by 6-phosphofructokinase 2: JWS14_01050; ATP-dependent phosphofructokinase / diphosphate-dependent phosphofructokinase: JWS14_35140.
4. D-Fructose 1,6-bisphosphate <=> D-Glyceraldehyde 3-phosphate. D-Fructose 1,6-bisphosphate <=> Glycerone phosphate + D-Glyceraldehyde 3-phosphate (R01068, EC 4.1.2.13). Catalysed by fructose-bisphosphate aldolase, class II: fbaA (JWS14_30325); fructose-bisphosphate aldolase / 2-amino-3,7-dideoxy-D-threo-hept-6-ulosonate synthase: JWS14_15760, JWS14_20865.

[Entner-Doudoroff pathway, glucose-6P => glyceraldehyde-3P + pyruvate (module M00008, complete in this genome)]
1. beta-D-Glucose 6-phosphate <=> D-Glucono-1,5-lactone 6-phosphate. Reaction R02736 (zwf, JWS14_16840, JWS14_30885, JWS14_37600, JWS14_41260), as in step 1 of module M00004.
2. D-Glucono-1,5-lactone 6-phosphate <=> 6-Phospho-D-gluconate. Reaction R02035 (pgl), as in step 2 of module M00004.
3. 6-Phospho-D-gluconate <=> 2-Dehydro-3-deoxy-6-phospho-D-gluconate. 6-Phospho-D-gluconate <=> 2-Dehydro-3-deoxy-6-phospho-D-gluconate + H2O (R02036, EC 4.2.1.12). Catalysed by phosphogluconate dehydratase: JWS14_12325.
4. 2-Dehydro-3-deoxy-6-phospho-D-gluconate <=> D-Glyceraldehyde 3-phosphate + Pyruvate (R05605, EC 4.1.2.14). Catalysed by 2-dehydro-3-deoxyphosphogluconate aldolase / (4S)-4-hydroxy-2-oxoglutarate aldolase: eda (JWS14_12320), JWS14_12920, JWS14_13980.

[Catechol ortho-cleavage, catechol => 3-oxoadipate (module M00568, complete in this genome)]
1. Catechol <=> cis,cis-Muconate. Catechol + Oxygen <=> cis,cis-Muconate (R00817, EC 1.13.11.1). Catalysed by catechol 1,2-dioxygenase: catA (JWS14_12350), catA (JWS14_13200).
2. cis,cis-Muconate <=> (S)-5-Oxo-2,5-dihydrofuran-2-acetate (R06989, EC 5.5.1.1). Catalysed by muconate cycloisomerase: JWS14_12345.
3. (S)-5-Oxo-2,5-dihydrofuran-2-acetate <=> 2-Oxo-2,3-dihydrofuran-5-acetate (R06990, EC 5.3.3.4). Catalysed by muconolactone D-isomerase: catC (JWS14_12340).
4. 2-Oxo-2,3-dihydrofuran-5-acetate <=> 3-Oxoadipate. 2-Oxo-2,3-dihydrofuran-5-acetate + H2O <=> 3-Oxoadipate (R02991, EC 3.1.1.24). Catalysed by 3-oxoadipate enol-lactonase: JWS14_13895; 3-oxoadipate enol-lactonase / 4-carboxymuconolactone decarboxylase: pcaD (JWS14_06885).

[Dissimilatory nitrate reduction, nitrate => ammonia (module M00530, complete in this genome)]
1. Nitrate <=> Nitrite. Nitrite + Acceptor + H2O <=> Nitrate + Reduced acceptor (R00798, EC 1.7.99.-). Catalysed by nitrate reductase / nitrite oxidoreductase, alpha subunit: JWS14_36325; nitrate reductase / nitrite oxidoreductase, beta subunit: narH (JWS14_36330); nitrate reductase gamma subunit: narI (JWS14_36340). Alternatively: Nitrate + Hydroquinone <=> Nitrite + Quinone + H2O (R09497, EC 1.7.5.1). Catalysed by nitrate reductase / nitrite oxidoreductase, alpha subunit: JWS14_36325; nitrate reductase / nitrite oxidoreductase, beta subunit: narH; nitrate reductase gamma subunit: narI.
2. Nitrite <=> Ammonia. Ammonia + 3 NAD+ + 2 H2O <=> Nitrite + 3 NADH + 3 H+ (R00787, EC 1.7.1.15, 1.7.1.4). Catalysed by nitrite reductase (NADH) large subunit: nirB (JWS14_34595); nitrite reductase (NADH) small subunit: nirD (JWS14_34600); nitrite reductase [NAD(P)H] small subunit: JWS14_04525; nitrite reductase [NAD(P)H] large subunit: JWS14_04520.

[Phosphate acetyltransferase-acetate kinase pathway, acetyl-CoA => acetate (module M00579, complete in this genome)]
1. Acetyl-CoA <=> Acetyl phosphate. Acetyl-CoA + Orthophosphate <=> CoA + Acetyl phosphate (R00230, EC 2.3.1.8). Catalysed by phosphate acetyltransferase: pta (JWS14_11475).
2. Acetyl phosphate <=> Acetate. ATP + Acetate <=> ADP + Acetyl phosphate (R00315, EC 2.7.2.1). Catalysed by acetate kinase: JWS14_11470.

[CAM (Crassulacean acid metabolism), dark (module M00168, complete in this genome)]
1. Phosphoenolpyruvate + CO2 <=> Oxaloacetate. Orthophosphate + Oxaloacetate <=> H2O + Phosphoenolpyruvate + CO2 (R00345, EC 4.1.1.31). Catalysed by phosphoenolpyruvate carboxylase: ppc (JWS14_37585).
2. Oxaloacetate <=> (S)-Malate. (S)-Malate + NAD+ <=> Oxaloacetate + NADH + H+ (R00342, EC 1.1.1.37). Catalysed by malate dehydrogenase: JWS14_33970.

[Reductive citrate cycle (Arnon-Buchanan cycle) (module M00173, partly present)]
1. Acetyl-CoA <=> Pyruvate. 2 Reduced ferredoxin + Acetyl-CoA + CO2 + 2 H+ <=> 2 Oxidized ferredoxin + Pyruvate + CoA (R01196, EC 1.2.7.11). Catalysed by 2-oxoglutarate/2-oxoacid ferredoxin oxidoreductase subunit alpha: JWS14_12445, JWS14_40200; 2-oxoglutarate/2-oxoacid ferredoxin oxidoreductase subunit beta: JWS14_12430, JWS14_40205.
2. Pyruvate <=> Phosphoenolpyruvate. ATP + Pyruvate + H2O <=> AMP + Phosphoenolpyruvate + Orthophosphate (R00199, EC 2.7.9.2). Catalysed by pyruvate, water dikinase: ppsA (JWS14_01055), JWS14_43525, JWS14_49605. Alternatively: ATP + Pyruvate + Orthophosphate <=> AMP + Phosphoenolpyruvate + Diphosphate (R00206, EC 2.7.9.1). Catalysed by pyruvate, orthophosphate dikinase: JWS14_17310, JWS14_20730, JWS14_43710.
3. Phosphoenolpyruvate <=> Oxaloacetate. Reaction R00345 (ppc), as in step 1 of module M00168.
  Alternative to steps 2-3: Pyruvate <=> Oxaloacetate. ATP + Pyruvate + HCO3- <=> ADP + Orthophosphate + Oxaloacetate (R00344, EC 6.4.1.1). Catalysed by pyruvate carboxylase: JWS14_35330.
4. Oxaloacetate <=> (S)-Malate. Reaction R00342 (JWS14_33970), as in step 2 of module M00168.
5. (S)-Malate <=> Fumarate. (S)-Malate <=> Fumarate + H2O (R01082, EC 4.2.1.2). Catalysed by fumarate hydratase, class I: JWS14_32240; fumarate hydratase, class II: JWS14_32055.
6. Fumarate <=> Succinate. Quinone + Succinate <=> Hydroquinone + Fumarate (R02164, EC 1.3.5.1). Catalysed by succinate dehydrogenase flavoprotein subunit: JWS14_05455, JWS14_33980; succinate dehydrogenase iron-sulfur subunit: JWS14_05450, JWS14_33975; succinate dehydrogenase cytochrome b subunit: sdhC (JWS14_15645), sdhC (JWS14_33990); succinate dehydrogenase membrane anchor subunit: JWS14_15640, JWS14_33985.
7. Succinate <=> Succinyl-CoA. ATP + Succinate + CoA <=> ADP + Orthophosphate + Succinyl-CoA (R00405, EC 6.2.1.5). Catalysed by succinyl-CoA synthetase alpha subunit: sucD (JWS14_30565); succinyl-CoA synthetase beta subunit: sucC (JWS14_30560).
8. Succinyl-CoA <=> 2-Oxoglutarate. 2 Reduced ferredoxin + Succinyl-CoA + CO2 + 2 H+ <=> 2 Oxidized ferredoxin + 2-Oxoglutarate + CoA (R01197, EC 1.2.7.11, 1.2.7.3). Catalysed by 2-oxoglutarate/2-oxoacid ferredoxin oxidoreductase subunit alpha: JWS14_12445, JWS14_40200; 2-oxoglutarate/2-oxoacid ferredoxin oxidoreductase subunit beta: JWS14_12430, JWS14_40205.
9. 2-Oxoglutarate <=> Isocitrate. Isocitrate + NADP+ <=> 2-Oxoglutarate + CO2 + NADPH + H+ (R00267, EC 1.1.1.42). Catalysed by isocitrate dehydrogenase: JWS14_25845, JWS14_33940.
10. Isocitrate <=> cis-Aconitate. Isocitrate <=> cis-Aconitate + H2O (R01900, EC 4.2.1.3). Catalysed by aconitate hydratase A / 2-methylisocitrate dehydratase: JWS14_12510, acnA (JWS14_37750), acnA (JWS14_40815), acnA (JWS14_41430).
11. cis-Aconitate <=> Citrate. Citrate <=> cis-Aconitate + H2O (R01325, EC 4.2.1.3). Catalysed by aconitate hydratase A / 2-methylisocitrate dehydratase: JWS14_12510, acnA.
12. Citrate <=> (3S)-Citryl-CoA. Reaction R01322. No gene is listed for this step.
13. (3S)-Citryl-CoA <=> Oxaloacetate + Acetyl-CoA. Reaction R00354. No gene is listed for this step.

[Reductive pentose phosphate cycle (Calvin cycle) (module M00165, partly present)]
1. CO2 + D-Ribulose 1,5-bisphosphate <=> 3-Phospho-D-glycerate. Reaction R00024. No gene is listed for this step.
2. 3-Phospho-D-glycerate <=> 3-Phospho-D-glyceroyl phosphate. ATP + 3-Phospho-D-glycerate <=> ADP + 3-Phospho-D-glyceroyl phosphate (R01512, EC 2.7.2.3). Catalysed by phosphoglycerate kinase: JWS14_37570.
3. 3-Phospho-D-glyceroyl phosphate <=> D-Glyceraldehyde 3-phosphate. D-Glyceraldehyde 3-phosphate + Orthophosphate + NAD+ <=> 3-Phospho-D-glyceroyl phosphate + NADH + H+ (R01061, EC 1.2.1.12). Catalysed by glyceraldehyde 3-phosphate dehydrogenase (phosphorylating): JWS14_18030, gap (JWS14_37565).
4. D-Glyceraldehyde 3-phosphate <=> Glycerone phosphate (R01015, EC 5.3.1.1). Catalysed by triosephosphate isomerase (TIM): JWS14_37575.
5. D-Glyceraldehyde 3-phosphate + Glycerone phosphate <=> D-Fructose 1,6-bisphosphate. Reaction R01068 (fbaA, JWS14_15760, JWS14_20865), as in step 4 of module M00345.
6. D-Fructose 1,6-bisphosphate <=> D-Fructose 6-phosphate. D-Fructose 1,6-bisphosphate + H2O <=> D-Fructose 6-phosphate + Orthophosphate (R00762, EC 3.1.3.11). Catalysed by fructose-1,6-bisphosphatase II: glpX (JWS14_32060).
7. D-Fructose 6-phosphate + D-Glyceraldehyde 3-phosphate <=> D-Erythrose 4-phosphate + D-Xylulose 5-phosphate. Reaction R01067 (JWS14_04285, JWS14_04290, JWS14_21070, JWS14_21075, JWS14_37610), as in step 8 of module M00004.
8. D-Erythrose 4-phosphate + Glycerone phosphate <=> Sedoheptulose 1,7-bisphosphate. Sedoheptulose 1,7-bisphosphate <=> Glycerone phosphate + D-Erythrose 4-phosphate (R01829, EC 4.1.2.13). Catalysed by fructose-bisphosphate aldolase, class II: fbaA.
9. From the product of step 7: D-Erythrose 4-phosphate + D-Fructose 6-phosphate <=> Sedoheptulose 7-phosphate + D-Glyceraldehyde 3-phosphate. Reaction R08575 (tal), as in step 7 of module M00004.
10. From the product of step 8: Sedoheptulose 1,7-bisphosphate <=> Sedoheptulose 7-phosphate. Reaction R01845. No gene is listed for this step.
11. Sedoheptulose 7-phosphate + D-Glyceraldehyde 3-phosphate <=> D-Ribose 5-phosphate + D-Xylulose 5-phosphate. Reaction R01641 (JWS14_04285, JWS14_04290, JWS14_21070, JWS14_21075, JWS14_37610), as in step 6 of module M00004.
12. D-Ribose 5-phosphate <=> D-Ribulose 5-phosphate. Reaction R01056 (rpiA, JWS14_07095), as in step 5 of module M00004.
13. From the product of step 11: D-Xylulose 5-phosphate <=> D-Ribulose 5-phosphate. Reaction R01529 (rpe), as in step 4 of module M00004.
14. D-Ribulose 5-phosphate <=> D-Ribulose 1,5-bisphosphate. Reaction R01523. No gene is listed for this step.

[Catechol meta-cleavage, catechol => acetyl-CoA / 4-methylcatechol => propanoyl-CoA (module M00569, partly present)]
1. Catechol <=> 2-Hydroxymuconate semialdehyde. Reaction R00816. No gene is listed for this step.
2. 2-Hydroxymuconate semialdehyde <=> 2-Hydroxymuconate. 2-Hydroxymuconate semialdehyde + NAD+ + H2O <=> 2-Hydroxymuconate + NADH + H+ (R02762, EC 1.2.1.85). Catalysed by aminomuconate-semialdehyde/2-hydroxymuconate-6-semialdehyde dehydrogenase: JWS14_41345.
3. 2-Hydroxymuconate <=> gamma-Oxalocrotonate (R03966, EC 5.3.2.6). Catalysed by 4-oxalocrotonate tautomerase: JWS14_05305, JWS14_41320.
4. gamma-Oxalocrotonate <=> 2-Hydroxy-2,4-pentadienoate. gamma-Oxalocrotonate <=> 2-Hydroxy-2,4-pentadienoate + CO2 (R02602, EC 4.1.1.77). Catalysed by 2-oxo-3-hexenedioate decarboxylase: JWS14_41315.
5. 2-Hydroxy-2,4-pentadienoate <=> 4-Hydroxy-2-oxopentanoate. 2-Hydroxy-2,4-pentadienoate + H2O <=> 4-Hydroxy-2-oxopentanoate (R02601, EC 4.2.1.80). Catalysed by 2-keto-4-pentenoate hydratase: JWS14_15315, JWS14_19335, JWS14_24455, JWS14_31715, JWS14_41310.
6. 4-Hydroxy-2-oxopentanoate <=> Pyruvate + Acetaldehyde. Acetaldehyde + Pyruvate <=> 4-Hydroxy-2-oxopentanoate (R00750, EC 4.1.3.39). Catalysed by 4-hydroxy 2-oxovalerate aldolase: dmpG (JWS14_19325), dmpG (JWS14_24465), dmpG (JWS14_31725), dmpG (JWS14_41340), dmpG (JWS14_47125).
7. Acetaldehyde <=> Acetyl-CoA. Acetaldehyde + CoA + NAD+ <=> Acetyl-CoA + NADH + H+ (R00228, EC 1.2.1.10). Catalysed by acetaldehyde dehydrogenase: JWS14_19330, JWS14_24460, JWS14_31720, JWS14_41335, JWS14_47120.
8. New starting compound: 4-Methylcatechol <=> 2-Hydroxy-5-methyl-cis,cis-muconic semialdehyde. Reaction R05295. No gene is listed for this step.
9. 2-Hydroxy-5-methyl-cis,cis-muconic semialdehyde <=> 2-Hydroxy-5-methyl-cis,cis-muconate. 2-Hydroxy-5-methyl-cis,cis-muconic semialdehyde + NAD+ + H2O <=> 2-Hydroxy-5-methyl-cis,cis-muconate + NADH + H+ (R05353, EC 1.2.1.85). Catalysed by aminomuconate-semialdehyde/2-hydroxymuconate-6-semialdehyde dehydrogenase: JWS14_41345.
10. 2-Hydroxy-5-methyl-cis,cis-muconate <=> 2-Oxo-5-methyl-cis-muconate (R05389, EC 5.3.2.6). Catalysed by 4-oxalocrotonate tautomerase: JWS14_05305, JWS14_41320.
11. 2-Oxo-5-methyl-cis-muconate <=> 2-Hydroxy-cis-hex-2,4-dienoate. 2-Oxo-5-methyl-cis-muconate <=> 2-Hydroxy-cis-hex-2,4-dienoate + CO2 (R05374, EC 4.1.1.77). Catalysed by 2-oxo-3-hexenedioate decarboxylase: JWS14_41315.
12. 2-Hydroxy-cis-hex-2,4-dienoate <=> 4-Hydroxy-2-oxohexanoic acid. Reaction R05864. No gene is listed for this step.
13. 4-Hydroxy-2-oxohexanoic acid <=> Pyruvate + Propanal. Reaction R05298. No gene is listed for this step.
14. Propanal <=> Propanoyl-CoA. Reaction R09097. No gene is listed for this step.

[Phenylacetate degradation, phenylaxetate => acetyl-CoA/succinyl-CoA (module M00878, partly present)]
1. Phenylacetic acid <=> Phenylacetyl-CoA. ATP + Phenylacetic acid + CoA <=> AMP + Diphosphate + Phenylacetyl-CoA (R02539, EC 6.2.1.30). Catalysed by phenylacetate-CoA ligase: paaF (JWS14_15020), JWS14_16170.
2. Phenylacetyl-CoA <=> 2-(1,2-Epoxy-1,2-dihydrophenyl)acetyl-CoA. Phenylacetyl-CoA + Oxygen + NADPH + H+ <=> 2-(1,2-Epoxy-1,2-dihydrophenyl)acetyl-CoA + H2O + NADP+ (R09838, EC 1.14.13.149). Catalysed by ring-1,2-phenylacetyl-CoA epoxidase subunit PaaA: paaA (JWS14_15045); ring-1,2-phenylacetyl-CoA epoxidase subunit PaaB: paaB (JWS14_15040); ring-1,2-phenylacetyl-CoA epoxidase subunit PaaC: paaC (JWS14_15035); ring-1,2-phenylacetyl-CoA epoxidase subunit PaaD: paaJ (JWS14_15030); ring-1,2-phenylacetyl-CoA epoxidase subunit PaaE: paaK (JWS14_15025).
3. 2-(1,2-Epoxy-1,2-dihydrophenyl)acetyl-CoA <=> 2-Oxepin-2(3H)-ylideneacetyl-CoA (R09837, EC 5.3.3.18). Catalysed by 2-(1,2-epoxy-1,2-dihydrophenyl)acetyl-CoA isomerase: JWS14_02655, JWS14_15050, JWS14_35310.
4. 2-Oxepin-2(3H)-ylideneacetyl-CoA <=> 3-Oxo-5,6-dehydrosuberyl-CoA semialdehyde. 2-Oxepin-2(3H)-ylideneacetyl-CoA + H2O <=> 3-Oxo-5,6-dehydrosuberyl-CoA semialdehyde (R09836, EC 3.3.2.12). Catalysed by oxepin-CoA hydrolase / 3-oxo-5,6-dehydrosuberyl-CoA semialdehyde dehydrogenase: paaZ (JWS14_15070).
5. 3-Oxo-5,6-dehydrosuberyl-CoA semialdehyde <=> 3-Oxo-5,6-dehydrosuberyl-CoA. 3-Oxo-5,6-dehydrosuberyl-CoA semialdehyde + NADP+ + H2O <=> 3-Oxo-5,6-dehydrosuberyl-CoA + NADPH + H+ (R09820, EC 1.2.1.91). Catalysed by oxepin-CoA hydrolase / 3-oxo-5,6-dehydrosuberyl-CoA semialdehyde dehydrogenase: paaZ.
6. 3-Oxo-5,6-dehydrosuberyl-CoA <=> 5-Carboxy-2-pentenoyl-CoA. 3-Oxo-5,6-dehydrosuberyl-CoA + CoA <=> 5-Carboxy-2-pentenoyl-CoA + Acetyl-CoA (R09839, EC 2.3.1.223). Catalysed by 2-(1,2-epoxy-1,2-dihydrophenyl)acetyl-CoA isomerase: JWS14_02655, JWS14_15050, JWS14_35310.
7. 5-Carboxy-2-pentenoyl-CoA <=> (3S)-3-Hydroxyadipyl-CoA. 5-Carboxy-2-pentenoyl-CoA + H2O <=> (3S)-3-Hydroxyadipyl-CoA (R06942, EC 4.2.1.17). Catalysed by enoyl-CoA hydratase: JWS14_07885, JWS14_22360, JWS14_24710, JWS14_24995, JWS14_35010, JWS14_38870; 3-hydroxyacyl-CoA dehydrogenase / enoyl-CoA hydratase / 3-hydroxybutyryl-CoA epimerase: JWS14_22910, JWS14_43825.
8. (3S)-3-Hydroxyadipyl-CoA <=> 3-Oxoadipyl-CoA. (3S)-3-Hydroxyadipyl-CoA + NAD+ <=> 3-Oxoadipyl-CoA + NADH + H+ (R06941, EC 1.1.1.157, 1.1.1.35). Catalysed by 3-hydroxybutyryl-CoA dehydrogenase: JWS14_11085, JWS14_11525, JWS14_15055, JWS14_28045, JWS14_40210; 3-hydroxyacyl-CoA dehydrogenase / enoyl-CoA hydratase / 3-hydroxybutyryl-CoA epimerase: JWS14_22910, JWS14_43825.
9. 3-Oxoadipyl-CoA <=> Succinyl-CoA. Succinyl-CoA + Acetyl-CoA <=> CoA + 3-Oxoadipyl-CoA (R00829, EC 2.3.1.16). Catalysed by acetyl-CoA acyltransferase: JWS14_16260, JWS14_25325, JWS14_25915, JWS14_31810, JWS14_38930, JWS14_44380, JWS14_02715, JWS14_11955, JWS14_13775, JWS14_14495, JWS14_16285, JWS14_17960, JWS14_21630, JWS14_30365, JWS14_36935, JWS14_43115, JWS14_43625, JWS14_44165, JWS14_46470.

[Lysine degradation, bacteria, L-lysine => glutarate => succinate/acetyl-CoA (module M00957, partly present)]
1. L-Lysine <=> 5-Aminopentanamide. L-Lysine + Oxygen <=> 5-Aminopentanamide + CO2 + H2O (R00449, EC 1.13.12.2). Catalysed by lysine 2-monooxygenase: JWS14_18540.
2. 5-Aminopentanamide <=> 5-Aminopentanoate. 5-Aminopentanamide + H2O <=> 5-Aminopentanoate + Ammonia (R02273, EC 3.5.1.30). Catalysed by 5-aminopentanamidase: JWS14_18535.
3. 5-Aminopentanoate <=> 5-Oxopentanoate. 5-Aminopentanoate + 2-Oxoglutarate <=> 5-Oxopentanoate + L-Glutamate (R02274, EC 2.6.1.48). Catalysed by 4-aminobutyrate aminotransferase / (S)-3-amino-2-methylpropionate transaminase / 5-aminovalerate transaminase: gabT (JWS14_30670).
4. 5-Oxopentanoate <=> Glutarate. 5-Oxopentanoate + NAD+ + H2O <=> Glutarate + NADH + H+ (R02401, EC 1.2.1.20). Catalysed by succinate-semialdehyde dehydrogenase / glutarate-semialdehyde dehydrogenase: JWS14_04320, JWS14_10195, JWS14_20960, JWS14_21595, JWS14_24505, JWS14_26600, JWS14_29350, JWS14_30535, JWS14_30660, JWS14_36230, JWS14_41515, JWS14_42480, JWS14_44835, JWS14_46245, JWS14_48120.
5. Glutarate + 2-Oxoglutarate <=> (S)-2-Hydroxyglutarate + Succinate. Reaction R12216. No gene is listed for this step.
6. (S)-2-Hydroxyglutarate <=> 2-Oxoglutarate. Reaction R12217. No gene is listed for this step.
7. From the product of step 4: Glutarate <=> Glutaryl-CoA. Reaction R13035. No gene is listed for this step.
8. Glutaryl-CoA <=> Crotonoyl-CoA. Glutaryl-CoA + Electron-transferring flavoprotein <=> Crotonoyl-CoA + Reduced electron-transferring flavoprotein + CO2 (R02488, EC 1.3.8.6). Catalysed by glutaryl-CoA dehydrogenase: JWS14_12005, JWS14_13740, JWS14_17680.
9. Crotonoyl-CoA <=> (S)-3-Hydroxybutanoyl-CoA. (S)-3-Hydroxybutanoyl-CoA <=> Crotonoyl-CoA + H2O (R03026, EC 4.2.1.17). Catalysed by enoyl-CoA hydratase: JWS14_07885, JWS14_22360, JWS14_24710, JWS14_24995, JWS14_35010, JWS14_38870; 3-hydroxyacyl-CoA dehydrogenase / enoyl-CoA hydratase / 3-hydroxybutyryl-CoA epimerase: JWS14_22910, JWS14_43825.
10. (S)-3-Hydroxybutanoyl-CoA <=> Acetoacetyl-CoA. (S)-3-Hydroxybutanoyl-CoA + NAD+ <=> Acetoacetyl-CoA + NADH + H+ (R01975, EC 1.1.1.35). Catalysed by 3-hydroxyacyl-CoA dehydrogenase / enoyl-CoA hydratase / 3-hydroxybutyryl-CoA epimerase: JWS14_22910, JWS14_43825; 3-hydroxyacyl-CoA dehydrogenase: JWS14_17930.
11. Acetoacetyl-CoA <=> Acetyl-CoA. 2 Acetyl-CoA <=> CoA + Acetoacetyl-CoA (R00238, EC 2.3.1.16, 2.3.1.9). Catalysed by acetyl-CoA C-acetyltransferase: JWS14_06895, JWS14_07495, JWS14_09595, JWS14_10825, JWS14_13210, JWS14_15920, JWS14_15930, JWS14_16260, JWS14_17635, JWS14_18230, JWS14_18910, JWS14_21285, JWS14_22905, JWS14_24660, JWS14_25325, JWS14_25915, JWS14_25940, JWS14_28495, JWS14_28785, JWS14_31810, JWS14_31935, JWS14_38930, JWS14_41370, JWS14_43605, JWS14_43830, JWS14_44380, JWS14_46060; acetyl-CoA acyltransferase: JWS14_16260, JWS14_25325, JWS14_25915, JWS14_31810, JWS14_38930, JWS14_44380, JWS14_02715, JWS14_11955, JWS14_13775, JWS14_14495, JWS14_16285, JWS14_17960, JWS14_21630, JWS14_30365, JWS14_36935, JWS14_43115, JWS14_43625, JWS14_44165, JWS14_46470.

[F420 biosynthesis, archaea (module M00378, partly present)]
1. 5-Amino-6-(1-D-ribitylamino)uracil <=> 5-Amino-5-(4-hydroxybenzyl)-6-(D-ribitylimino)-5,6-dihydrouracil. 5-Amino-6-(1-D-ribitylamino)uracil + L-Tyrosine + S-Adenosyl-L-methionine <=> 5-Amino-5-(4-hydroxybenzyl)-6-(D-ribitylimino)-5,6-dihydrouracil + Iminoglycine + L-Methionine + 5'-Deoxyadenosine (R12161, EC 2.5.1.147). Catalysed by FO synthase: JWS14_25800, JWS14_32470.
2. 5-Amino-5-(4-hydroxybenzyl)-6-(D-ribitylimino)-5,6-dihydrouracil <=> 7,8-Didemethyl-8-hydroxy-5-deazariboflavin. 5-Amino-5-(4-hydroxybenzyl)-6-(D-ribitylimino)-5,6-dihydrouracil + S-Adenosyl-L-methionine <=> 7,8-Didemethyl-8-hydroxy-5-deazariboflavin + Ammonia + L-Methionine + 5'-Deoxyadenosine (R12162, EC 4.3.1.32). Catalysed by FO synthase: JWS14_25800, JWS14_32470.
3. New starting compound: (2S)-2-Phospholactate <=> (2S)-Lactyl-2-diphospho-5'-guanosine. (2S)-2-Phospholactate + GTP <=> (2S)-Lactyl-2-diphospho-5'-guanosine + Diphosphate (R09397, EC 2.7.7.68). Catalysed by 2-phospho-L-lactate/phosphoenolpyruvate guanylyltransferase: cofC (JWS14_25805), cofC (JWS14_35265).
4. (2S)-Lactyl-2-diphospho-5'-guanosine + 7,8-Didemethyl-8-hydroxy-5-deazariboflavin <=> Coenzyme F420-0. 7,8-Didemethyl-8-hydroxy-5-deazariboflavin + (2S)-Lactyl-2-diphospho-5'-guanosine <=> Coenzyme F420-0 + GMP (R09398, EC 2.7.8.28). Catalysed by LPPG:FO 2-phospho-L-lactate transferase: JWS14_25815, JWS14_34325.
5. Coenzyme F420-0 <=> Coenzyme F420-1. Coenzyme F420-0 + GTP + L-Glutamate <=> Coenzyme F420-1 + GDP + Orthophosphate (R09399, EC 6.3.2.31). Catalysed by dehydro coenzyme F420 reductase / coenzyme F420-0:L-glutamate ligase / coenzyme F420-1:gamma-L-glutamate ligase: JWS14_25820, JWS14_34320.
6. Coenzyme F420-1 <=> Coenzyme F420. Coenzyme F420-1 + GTP + L-Glutamate <=> Coenzyme F420 + GDP + Orthophosphate (R09400, EC 6.3.2.34). Catalysed by dehydro coenzyme F420 reductase / coenzyme F420-0:L-glutamate ligase / coenzyme F420-1:gamma-L-glutamate ligase: JWS14_25820, JWS14_34320.

[Trans-cinnamate degradation, trans-cinnamate => acetyl-CoA (module M00545, partly present)]
1. trans-Cinnamate <=> cis-3-(3-Carboxyethenyl)-3,5-cyclohexadiene-1,2-diol. trans-Cinnamate + Oxygen + NADH + H+ <=> cis-3-(3-Carboxyethenyl)-3,5-cyclohexadiene-1,2-diol + NAD+ (R06783, EC 1.14.12.19). Catalysed by 3-phenylpropionate/trans-cinnamate dioxygenase ferredoxin reductase component: JWS14_07110, JWS14_09290, JWS14_13305, JWS14_14570, JWS14_15575, JWS14_19520, JWS14_23665, JWS14_38655, JWS14_41410, JWS14_41545, JWS14_48100; 3-phenylpropionate/trans-cinnamate dioxygenase ferredoxin component: JWS14_14220, JWS14_16685, JWS14_23675.
2. cis-3-(3-Carboxyethenyl)-3,5-cyclohexadiene-1,2-diol <=> trans-2,3-Dihydroxycinnamate. Reaction R06785. No gene is listed for this step.
3. From the substrate of step 1: trans-Cinnamate => trans-3-Hydroxycinnamate. Reaction R06781. No gene is listed for this step.
4. trans-3-Hydroxycinnamate <=> trans-2,3-Dihydroxycinnamate. trans-3-Hydroxycinnamate + Oxygen + NADH + H+ <=> trans-2,3-Dihydroxycinnamate + H2O + NAD+ (R06787, EC 1.14.13.127). Catalysed by 3-(3-hydroxy-phenyl)propionate hydroxylase: JWS14_00550, JWS14_09480, JWS14_18645, JWS14_20455.
5. trans-2,3-Dihydroxycinnamate <=> 2-Hydroxy-6-ketononatrienedioate. Reaction R06788. No gene is listed for this step.
6. 2-Hydroxy-6-ketononatrienedioate <=> 2-Hydroxy-2,4-pentadienoate. 2-Hydroxy-6-ketononatrienedioate + H2O <=> 2-Hydroxy-2,4-pentadienoate + Fumarate (R06789, EC 3.7.1.14). Catalysed by 2-hydroxy-6-oxonona-2,4-dienedioate hydrolase: JWS14_14425.
